# De Novo Triacylglycerol Biosynthesis TG(i-21:0/13:0/i-24:0) (SMP0104000, PW105040)

Organism: Mus musculus
Category: Metabolic

## Reactions and transport
1. NADH + Dihydroxyacetone phosphate + Hydrogen Ion => NAD + Glycerol 3-phosphate; enzyme: Glycerol-3-phosphate dehydrogenase [NAD(+)], cytoplasmic (Gpd1)
2. Isoheneicosanoyl-CoA + Glycerol 3-phosphate => Coenzyme A + LPA(i-21:0/0:0); enzyme: Glycerol-3-phosphate acyltransferase 1, mitochondrial (Gpam)
3. Transport: LPA(i-21:0/0:0) [Mitochondrial Outer Membrane] => LPA(i-21:0/0:0) [Endoplasmic Reticulum Membrane]
4. LPA(i-21:0/0:0) + Tridecanoyl-CoA => Coenzyme A + PA(i-21:0/13:0); enzyme: 1-acyl-sn-glycerol-3-phosphate acyltransferase beta (Agpat2)
5. Water + PA(i-21:0/13:0) => DG(i-21:0/13:0/0:0) + Phosphate; enzyme: Phosphatidate phosphatase LPIN1 (Lpin1)
6. DG(i-21:0/13:0/0:0) + Isotetracosanoyl-CoA => Coenzyme A + TG(i-21:0/13:0/i-24:0); enzyme: Diacylglycerol O-acyltransferase 1 (Dgat1)

## Linked pathways
Glycolysis via Dihydroxyacetone phosphate

## Proteins
Diacylglycerol O-acyltransferase 1 (Dgat1, Q9Z2A7); Glycerol-3-phosphate acyltransferase 1, mitochondrial (Gpam, Q61586); Phosphatidate phosphatase LPIN1 (Lpin1, Q91ZP3); 1-acyl-sn-glycerol-3-phosphate acyltransferase beta (Agpat2, Q8K3K7); Glycerol-3-phosphate dehydrogenase [NAD(+)], cytoplasmic (Gpd1, P13707)

## Metabolites
Coenzyme A; DG(i-21:0/13:0/0:0); Dihydroxyacetone phosphate; Glycerol 3-phosphate; Hydrogen Ion; Isoheneicosanoyl-CoA; Isotetracosanoyl-CoA; LPA(i-21:0/0:0); NAD; NADH; PA(i-21:0/13:0); Phosphate; TG(i-21:0/13:0/i-24:0); Tridecanoyl-CoA; Water

## Description
A triglyceride (TG, triacylglycerol, TAG, or triacylglyceride) is an ester derived from glycerol and three fatty acids. Triglycerides are the main constituents of body fat in humans and other animals, as well as vegetable fat. They are also present in the blood to enable the bidirectional transference of adipose fat and blood glucose from the liver, and are a major component of human skin oils (Wikipedia). De novo biosynthesis of triglycerides is also known as the phosphatidic acid pathway, and it is mainly associated with the liver and adipose tissue. All membrane-localized enzymes are coloured dark green in the image. First, dihydroxyacetone phosphate (or glycerone phosphate) from glycolysis is used by the cytosolic enzyme glycerol-3-phosphate dehydrogenase [NAD(+)] to synthesize sn-glycerol 3-phosphate. Second, the mitochondrial outer membrane enzyme glycerol-3-phosphate acyltransferase esterifies an acyl-group to the sn-1 position of sn-glycerol 3-phosphate to form 1-acyl-sn-glycerol 3-phosphate (lysophosphatidic acid or LPA). The next three steps are localized to the endoplasmic reticulum membrane. The enzyme 1-acyl-sn-glycerol-3-phosphate acyltransferase converts LPA into phosphatidic acid (1,2-diacyl-sn-glycerol 3-phosphate) by esterifying an acyl-group to the sn-2 position of the glycerol backbone. Next, magnesium-dependent phosphatidate phosphatase catalyzes the conversion of phosphatidic acid into diacylglycerol. Last, the enzyme diacylglycerol O-acyltransferase synthesizes triacylglycerol from diacylglycerol and a fatty acyl-CoA.